Riboflavin metabolism in Bacteroidales bacterium UBA1232
Subsystem of 1950400.0 (lanl/friendlyNets), a genome-scale metabolic model of Bacteroidales bacterium UBA1232. It holds 9 reactions and 5 genes.
The model file names no subsystems; reactions are grouped by the subsystem or pathway that their identifiers have in BiGG, VMH, KEGG or MetaCyc, so a group may be only a fragment of its pathway.

- D-Ribulose5-phosphate → Formate + 3-4-dihydroxy-2-butanone4-phosphate + H+ in the cytosol. D-ribulose 5-phosphate formate-lyase (L-3,4-dihydroxybutan-2-one 4-phosphate-forming) (EC 4.1.99.12), encoded by MDA3822822.1.
- 4--1-D-Ribitylamino-5-aminouracil + 3-4-dihydroxy-2-butanone4-phosphate → 6-7-Dimethyl-8--1-D-ribityllumazine + 2 H2O + Phosphate + H+ in the cytosol. 5-amino-6-(D-ribitylamino)uracil butanedionetransferase (EC 2.5.1.78), encoded by MDA3821635.1.
- H+ + 2 6-7-Dimethyl-8--1-D-ribityllumazine → Riboflavin + 4--1-D-Ribitylamino-5-aminouracil in the cytosol. 6,7-Dimethyl-8-(1-D-ribityl)lumazine:6,7-dimethyl-8-(1-D-ribityl)lumazine 2,3-butanediyltransferase (EC 2.5.1.9), encoded by MDA3821530.1.
- Riboflavin + ATP → FMN + ADP + H+ in the cytosol. ATP:riboflavin 5'-phosphotransferase (EC 2.7.1.26), encoded by MDA3823394.1.
- ATP + FMN → PPi + FAD in the cytosol. ATP:FMN adenylyltransferase (EC 2.7.7.2), encoded by MDA3823394.1.
- 3 H2O + GTP → 2,5-Diamino-6-(5'-phosphoribosylamino)-4-pyrimidineone + PPi + Formate + 3 H+ in the cytosol. GTP 7,8-8,9-dihydrolase (diphosphate-forming) (EC 3.5.4.25), encoded by MDA3822822.1.
- H2O + H+ + 2,5-Diamino-6-(5'-phosphoribosylamino)-4-pyrimidineone → 5-Amino-6--5-phosphoribosylaminouracil + NH3 in the cytosol. 2,5-Diamino-6-hydroxy-4-(5-phosphoribosylamino)-pyrimidine 2-aminohydrolase (EC 3.5.4.26), encoded by MDA3821967.1.
- 5-Amino-6--5-phosphoribitylaminouracil + NADP ⇌ NADPH + H+ + 5-Amino-6--5-phosphoribosylaminouracil in the cytosol. 5-amino-6-(5-phosphoribitylamino)uracil:NADP+ 1'-oxidoreductase (EC 1.1.1.193), encoded by MDA3821967.1.
- 2,5-diamino-6-ribitylamino-4(3H)-pyrimidinone 5'-phosphate + H2O + H+ → NH3 + 5-Amino-6--5-phosphoribitylaminouracil in the cytosol. 2,5-diamino-6-ribitylamino-4(3H)-pyrimidinone 5'-phosphate deaminase (EC 3.5.4.-), encoded by MDA3821967.1.

Genes: MDA3822822.1, MDA3823394.1, MDA3821635.1, MDA3821530.1, MDA3821967.1